One subsystem of iJN1462 (nk17111025-hub/ATCC23270-GEM), a genome-scale metabolic model of Pseudomonas putida KT2440: 3 reactions and 5 genes.
The model file names no subsystems; reactions are grouped by the subsystem or pathway that their identifiers have in BiGG, VMH, KEGG or MetaCyc, so a group may be only a fragment of its pathway.

1. dehydrogluconokinase, EC 2.7.1.13
   2 Dehydro D gluconate + ATP + 2 H → 6 Phospho 2 dehydro D gluconate + ADP  (cytosol)
   Genes: kguK [PP_3378]

2. phosphogluconate 2 dehydrogenase, EC 1.1.1.43
   6 Phospho 2 dehydro D gluconate + Nicotinamide adenine dinucleotide phosphate reduced ⇌ 6 Phospho D gluconate + 2 H + NADP+  (cytosol)
   Genes: ptxD [PP_3376]

3. gluconate 2 dehydrogenase periplasm
   D_Gluconate [periplasm] + Ubiquinone_8 [cytosol] ⇌ 2 Dehydro D gluconate [periplasm] + Ubiquinol_8 [cytosol]
   Genes: PP_3382 and PP_3383 and PP_3384

Subsystem: Glycolysis